Carbon fixation in photosynthetic organisms in Chlamydia trachomatis A/7249
Subsystem of Path2Models BMID000000142300, a genome-scale metabolic model of Chlamydia trachomatis A/7249. It holds 17 reactions and 19 genes.
The model assigns no subsystems; reactions are grouped by the KEGG pathway of their KEGG reaction, so a group may be only a fragment of its pathway. Arrows are two-way because the pipeline did not curate directions.

- 3-phosphonato-D-glyceroyl phosphate(4-) + ADP <=> 3-phospho-D-glycerate + ATP in the intracellular. ATP:3-phospho-D-glycerate 1-phosphotransferase (EC 2.7.2.3), encoded by A7249_00744 or MetaCyc_GJU4_733_MONOMER.
- H(+) + 3-phosphonato-D-glyceroyl phosphate(4-) + NADPH <=> NADP(+) + D-glyceraldehyde 3-phosphate + phosphate in the intracellular. D-glyceraldehyde-3-phosphate:NADP+ oxidoreductase (phosphorylating) (EC 1.2.1.13, 1.2.1.59), encoded by A7249_00544 or MetaCyc_GJU4_536_MONOMER.
- H(+) + NADH(2-) + 3-phosphonato-D-glyceroyl phosphate(4-) <=> D-glyceraldehyde 3-phosphate + NAD(+) + phosphate in the intracellular. D-glyceraldehyde-3-phosphate:NAD+ oxidoreductase (phosphorylating) (EC 1.2.1.12, 1.2.1.13, 1.2.1.59), encoded by A7249_00544.
- glycerone phosphate <=> D-glyceraldehyde 3-phosphate in the intracellular. D-glyceraldehyde-3-phosphate aldose-ketose-isomerase (EC 5.3.1.1), encoded by A7249_00348 or MetaCyc_GJU4_346_MONOMER.
- sedoheptulose 7-phosphate(2-) + D-glyceraldehyde 3-phosphate <=> D-xylulose 5-phosphate(2-) + D-ribose 5-phosphate in the intracellular. Sedoheptulose-7-phosphate:D-glyceraldehyde-3-phosphate glycolaldehyde transferase (EC 2.2.1.1), encoded by A7249_00809 or MetaCyc_GJU4_798_MONOMER.
- D-ribulose 5-phosphate(2-) <=> D-ribose 5-phosphate in the intracellular. D-ribose-5-phosphate aldose-ketose-isomerase (EC 5.3.1.20, 5.3.1.6), encoded by A7249_00227 or MetaCyc_GJU4_224_MONOMER.
- D-xylulose 5-phosphate(2-) <=> D-ribulose 5-phosphate(2-) in the intracellular. D-Ribulose-5-phosphate 3-epimerase (EC 5.1.3.1), encoded by A7249_00124 or MetaCyc_GJU4_125_MONOMER.
- D-xylulose 5-phosphate(2-) + D-erythrose 4-phosphate(2-) <=> D-glyceraldehyde 3-phosphate + beta-D-fructofuranose 6-phosphate(2-) in the intracellular. D-Fructose 6-phosphate:D-glyceraldehyde-3-phosphate glycolaldehyde transferase (EC 2.2.1.1), encoded by A7249_00809 or MetaCyc_GJU4_798_MONOMER.
- D-fructofuranose 1,6-bisphosphate(4-) <=> D-glyceraldehyde 3-phosphate + glycerone phosphate in the intracellular. D-fructose-1,6-bisphosphate D-glyceraldehyde-3-phosphate-lyase (glycerone-phosphate-forming) (EC 4.1.2.13), encoded by MetaCyc_GJU4_226_MONOMER.
- H2O + D-fructofuranose 1,6-bisphosphate(4-) <=> beta-D-fructofuranose 6-phosphate(2-) + phosphate in the intracellular. D-Fructose-1,6-bisphosphate 1-phosphohydrolase (EC 3.1.3.11), encoded by A7249_00217.
- H(+) + NADH(2-) + oxaloacetate <=> NAD(+) + (S)-malate in the intracellular. (S)-malate:NAD+ oxidoreductase (EC 1.1.1.299, 1.1.1.37, 1.1.1.38), encoded by A7249_00402.
- H(+) + oxaloacetate + NADPH <=> NADP(+) + (S)-malate in the intracellular. (S)-malate:NADP+ oxidoreductase (EC 1.1.1.299, 1.1.1.82), encoded by A7249_00402 or MetaCyc_GJU4_397_MONOMER.
- NAD(+) + (S)-malate <=> NADH(2-) + CO(2) + pyruvate in the intracellular. (S)-malate:NAD+ oxidoreductase (decarboxylating) (EC 1.1.1.38, 1.1.1.39, 1.1.1.40, 4.1.1.3), encoded by MetaCyc_GJU4_397_MONOMER.
- CO(2) + ADP + phosphoenolpyruvate <=> ATP + oxaloacetate in the intracellular. ATP:oxaloacetate carboxy-lyase (transphosphorylating;phosphoenolpyruvate-forming) (EC 4.1.1.49), encoded by A7249_00762 or MetaCyc_GJU4_751_MONOMER.
- H(+) + oxaloacetate + phosphate <=> CO(2) + H2O + phosphoenolpyruvate in the intracellular. phosphate:oxaloacetate carboxy-lyase (adding phosphate;phosphoenolpyruvate-forming) (EC 4.1.1.31), encoded by A7249_00762.
- CO(2) + pyruvate + NADPH <=> NADP(+) + (S)-malate in the intracellular. (S)-Malate:NADP+ oxidoreductase(oxaloacetate-decarboxylating) (EC 1.1.1.38, 1.1.1.39, 1.1.1.40, 4.1.1.3), encoded by MetaCyc_GJU4_397_MONOMER.
- oxaloacetate + L-glutamate <=> 2-oxoglutarate + L-aspartate(1-) in the intracellular. L-Aspartate:2-oxoglutarate aminotransferase (EC 2.6.1.1), encoded by MetaCyc_GJU4_672_MONOMER.